One subsystem of SRR9220722.asm1 (Gibbons-Lab/2021_microbiome_course_data), a genome-scale metabolic model of an organism or community that the file does not name: 5 reactions and 5 genes.
The model file names no subsystems; reactions are grouped by the subsystem or pathway that their identifiers have in BiGG, VMH, KEGG or MetaCyc, so a group may be only a fragment of its pathway.

reaction | equation | compartment | EC | gene rule | PMID
3  nucleotidase  guanosine 3  phosphate | Guanosine 3 phosphate + H2O ⇌ Guanosine + Phosphate | cytosol | 3.1.3.6 | k141_47_55 | -
Deoxycytidine kinase | ATP + Deoxycytidine → ADP + DCMP + H+ | cytosol | 2.7.1.145, 2.7.1.213, 2.7.1.74 | k141_131_48 | -
Phosphoribosylformylglycinamidine synthase | ATP + N2-Formyl-N1-(5-phospho-D-ribosyl)glycinamide + L-Glutamine + H2O → ADP + 2-(Formamido)-N1-(5-phospho-D-ribosyl)acetamidine + L-Glutamate + 2 H+ + Phosphate | cytosol | 6.3.5.3 | k141_1_109 | -
Phosphoribosylaminoimidazole synthetase | ATP + 2-(Formamido)-N1-(5-phospho-D-ribosyl)acetamidine → ADP + 5-amino-1-(5-phospho-D-ribosyl)imidazole + H+ + Phosphate | cytosol | 6.3.3.1 | k141_159_9 | -
Uricase | 2 H2O + O2 + Urate → Allantoin + CO2 + Hydrogen peroxide | cytosol | 1.7.3.3 | k141_166_352 | -

Subsystem: Nucleotides and nucleic acids